GFM_TBepimetabat3256_SEED_model (celawson87/reverseEcology): Porphyrin and chlorophyll metabolism
Organism: an organism or community that the file does not name
10 reactions and 9 genes.
The model file names no subsystems; reactions are grouped by the subsystem or pathway that their identifiers have in BiGG, VMH, KEGG or MetaCyc, so a group may be only a fragment of its pathway.

reaction | equation | compartment | EC | gene rule | PMID
5-Aminolevulinate hydro-lyase(adding 5-aminolevulinate and | 2 5-Aminolevulinate => H+ + 2 H2O + Porphobilinogen | cytosol_0 | 4.2.1.24 | kb|g.236059.CDS.395 | -
Porphobilinogen ammonia-lyase (polymerizing) | H2O + 4 Porphobilinogen => 4 NH3 + Hydroxymethylbilane | cytosol_0 | 4.3.1.8 | kb|g.236059.CDS.393 | -
Uroporphyrinogen I carboxy-lyase | 4 H+ + UroporphyrinogenI <=> CoproporphyrinogenI + 4 CO2 | cytosol_0 | 4.1.1.37 | kb|g.236059.CDS.854 | -
(S)-4-Amino-5-oxopentanoate 4,5-aminomutase | 5-Aminolevulinate <=> L-Glutamate1-semialdehyde | cytosol_0 | 5.4.3.8 | kb|g.236059.CDS.396 | -
L-glutamate-semialdehyde: NADP+ | H+ + L-Glutamyl-tRNA-Glu + NADPH <=> NADP + tRNA-Glu + L-Glutamate1-semialdehyde | cytosol_0 | 1.2.1.70 | kb|g.236059.CDS.392 | -
L-Glutamate:tRNA(Glu) ligase (AMP-forming) | H+ + ATP + tRNA-Glu + L-Glutamate => AMP + L-Glutamyl-tRNA-Glu + PPi | cytosol_0 | 6.1.1.24 | kb|g.236059.CDS.1045 | -
Uroporphyrinogen-III carboxy-lyase | UroporphyrinogenIII + 4 H+ <=> CoproporphyrinogenIII + 4 CO2 | cytosol_0 | 4.1.1.37 | kb|g.236059.CDS.854 | -
Coproporphyrinogen:oxygen oxidoreductase(decarboxylating) | 2 H+ + CoproporphyrinogenIII + O2 <=> 2 H2O + 2 CO2 + ProtoporphyrinogenIX | cytosol_0 | 1.3.3.3 | kb|g.236059.CDS.145 | -
Protoporphyrinogen-IX:oxygen oxidoreductase | 3 O2 + 2 ProtoporphyrinogenIX <=> 6 H2O + 2 Protoporphyrin | cytosol_0 | 1.3.3.4 | kb|g.236059.CDS.455 | -
Protoporphyrin ferro-lyase | Fe2+ + Protoporphyrin <=> Heme + 2 H+ | cytosol_0 | 4.99.1.1 | kb|g.236059.CDS.454 | -

Genes: kb|g.236059.CDS.395, kb|g.236059.CDS.854, kb|g.236059.CDS.396, kb|g.236059.CDS.393, kb|g.236059.CDS.392, kb|g.236059.CDS.1045, kb|g.236059.CDS.454, kb|g.236059.CDS.455, kb|g.236059.CDS.145